One subsystem of Path2Models BMID000000142428, a genome-scale metabolic model of Acinetobacter baumannii (strain TCDC-AB0715): 22 reactions and 39 genes.
The model assigns no subsystems; reactions are grouped by the KEGG pathway of their KEGG reaction, so a group may be only a fragment of its pathway. Arrows are two-way because the pipeline did not curate directions.

1. Butanoyl-CoA:oxygen 2-oxidoreductase, EC 1.3.3.6, 1.3.8.1, 1.3.8.7, 1.3.99.-, 1.3.99.2, 1.3.99.3
   H(+) + crotonoyl-CoA(4-) + FADH2 <=> H(+) + butanoyl-CoA + FAD  (intracellular)
   Genes: ABTW07_2722

2. Butanoyl-CoA:(acceptor) 2,3-oxidoreductase, EC 1.3.1.44, 1.3.8.1, 1.3.99.2
   H(+) + NADH(2-) + crotonoyl-CoA(4-) <=> butanoyl-CoA + NAD(+)  (intracellular)
   Genes: ABTW07_2722

3. (S)-3-Hydroxybutanoyl-CoA:NAD+ oxidoreductase, EC 1.1.1.157, 1.1.1.211, 1.1.1.35
   H(+) + NADH(2-) + acetoacetyl-CoA(4-) <=> (S)-3-hydroxybutanoyl-CoA(4-) + NAD(+)  (intracellular)
   Genes: ABTW07_0352 or ABTW07_3321 or ABTW07_1514 or ABTW07_1558

4. (S)-3-Hydroxybutanoyl-CoA hydro-lyase, EC 4.2.1.-, 4.2.1.116, 4.2.1.17, 4.2.1.55
   H2O + crotonoyl-CoA(4-) <=> (S)-3-hydroxybutanoyl-CoA(4-)  (intracellular)
   Genes: ABTW07_0133 or ABTW07_0352 or ABTW07_1512 or ABTW07_3321

5. (S)-3-Hydroxybutanoyl-CoA 3-epimerase, EC 5.1.2.3
   (R)-3-hydroxybutanoyl-CoA(4-) <=> (S)-3-hydroxybutanoyl-CoA(4-)  (intracellular)
   Genes: ABTW07_0352 or ABTW07_3321

6. (S)-3-Hydroxybutanoyl-CoA:NADP+ oxidoreductase, EC 1.1.1.157, 1.1.1.35
   H(+) + acetoacetyl-CoA(4-) + NADPH <=> (S)-3-hydroxybutanoyl-CoA(4-) + NADP(+)  (intracellular)
   Genes: ABTW07_1514 or ABTW07_1558 or ABTW07_0352 or ABTW07_3321

7. Succinate-semialdehyde:NADP+ oxidoreductase, EC 1.2.1.16, 1.2.1.79
   2 H(+) + succinate(2-) + NADPH <=> 4-oxobutanoate + H2O + NADP(+)  (intracellular)
   Genes: ABTW07_0837 or ABTW07_1536 or ABTW07_3684

8. Succinate-semialdehyde:NAD+ oxidoreductase, EC 1.2.1.16, 1.2.1.24
   2 H(+) + NADH(2-) + succinate(2-) <=> 4-oxobutanoate + H2O + NAD(+)  (intracellular)
   Genes: ABTW07_0837 or ABTW07_1536 or ABTW07_3684

9. (R)-3-Hydroxybutanoate:NAD+ oxidoreductase, EC 1.1.1.30
   (R)-3-hydroxybutanoate + NAD(+) <=> H(+) + NADH(2-) + acetoacetate  (intracellular)
   Genes: ABTW07_1987

10. (S)-3-hydroxy-3-methylglutaryl-CoA acetoacetate-lyase (acetyl-CoA-forming), EC 4.1.3.4
   acetoacetate + acetyl-CoA(4-) <=> (3S)-3-hydroxy-3-methylglutaryl-CoA(5-)  (intracellular)
   Genes: ABTW07_1572

11. succinyl-CoA:acetoacetate CoA-transferase, EC 2.8.3.5
   acetoacetate + succinyl-CoA(5-) <=> acetoacetyl-CoA(4-) + succinate(2-)  (intracellular)
   Genes: ABTW07_1982 or ABTW07_1983

12. Acetyl-CoA:acetyl-CoA C-acetyltransferase, EC 2.3.1.16, 2.3.1.9
   CoA + acetoacetyl-CoA(4-) <=> 2 acetyl-CoA(4-)  (intracellular)
   Genes: ABTW07_1557 or ABTW07_1980 or ABTW07_2454 or ABTW07_3311 or ABTW07_3320

13. Acetyl-CoA:formate C-acetyltransferase, EC 1.97.1.4, 2.3.1.54
   CoA + pyruvate <=> acetyl-CoA(4-) + formate  (intracellular)
   Genes: ABTW07_1948 or ABTW07_1949 or ABTW07_1950 or ABTW07_1951 or ABTW07_3176 or ABTW07_3400 or ABTW07_3732 or ABTW07_3733

14. pyruvate:ferredoxin 2-oxidoreductase (CoA-acetylating), EC 1.2.7.-, 1.2.7.1
   H(+) + CO(2) + reduced ferredoxin + acetyl-CoA(4-) <=> CoA + oxidized ferredoxin + pyruvate  (intracellular)
   Genes: ABTW07_1948 or ABTW07_1949 or ABTW07_1950 or ABTW07_1951 or ABTW07_3176 or ABTW07_3400 or ABTW07_3732 or ABTW07_3733

15. pyruvate:pyruvate acetaldehydetransferase (decarboxylating), EC 2.2.1.6, 4.1.3.18
   H(+) + 2 pyruvate <=> CO(2) + 2-acetyllactate  (intracellular)
   Genes: ABTW07_0580 or ABTW07_0581 or ABTW07_1048

16. (R)-Malate:NAD+ oxidoreductase (decarboxylating), EC 1.1.1.83
   (R)-malate(2-) + NAD(+) <=> NADH(2-) + CO(2) + pyruvate  (intracellular)
   Genes: ABTW07_0833

17. (R,R)-Butane-2,3-diol:NAD+ oxidoreductase, EC 1.1.1.4
   H(+) + NADH(2-) + (R)-acetoin <=> (R,R)-butane-2,3-diol + NAD(+)  (intracellular)
   Genes: ABTW07_1952 or ABTW07_1953

18. (R)-Acetoin:NAD+ oxidoreductase, EC 1.1.1.303, 1.1.1.4, 1.1.1.5
   H(+) + NADH(2-) + butane-2,3-dione <=> (R)-acetoin + NAD(+)  (intracellular)
   Genes: ABTW07_1952 or ABTW07_1953

19. 4-aminobutyrate transaminase (pyruvate dependent), EC 2.6.1.-, 2.6.1.96
   4-oxobutanoate + L-alanine zwitterion <=> 4-aminobutanoate + pyruvate  (intracellular)
   Genes: ABTW07_3685

20. 4-aminobutanoate:2-oxoglutarate aminotransferase, EC 2.6.1.19
   4-oxobutanoate + L-glutamate <=> 4-aminobutanoate + 2-oxoglutarate  (intracellular)
   Genes: ABTW07_3685

21. Succinate:ubiquinone oxidoreductase, EC 1.3.5.1
   succinate(2-) + Ubiquinone <=> Ubiquinol + fumarate(2-)  (intracellular)
   Genes: ABTW07_3179 or ABTW07_3180 or ABTW07_3181 or ABTW07_3182

22. R04254, EC 2.3.1.-
   CoA + poly(3-hydroxybutyrate) <=> (R)-3-hydroxybutanoyl-CoA(4-)  (intracellular)
   Genes: ABTW07_2618

Subsystem: Butanoate metabolism